One subsystem of AGORA2 Campylobacter jejuni subsp jejuni PT14, a genome-scale metabolic model of Campylobacter jejuni subsp jejuni PT14, version 2.01: 25 reactions and 18 genes.

- Aldophosphamide + H+ + NADH ⇌ Alcophosphamide + NAD+ in the cytosol. alcophosphamide:NAD+ oxidoreductase, encoded by WP_002890598.1 or A911_RS07600.
- H2O + NAD+ + o-Formylbenzoic acid ⇌ 2 H+ + NADH + Phthalate in the cytosol. 2-carboxybenzaldehyde dehydrogenase, encoded by WP_002890030.1 or A911_RS05050.
- 6-Oxohexanoate + H+ ⇌ Cyclohexan-1,2-dione + H2O in the cytosol. cyclohexane-1,2-dione acylhydrolase (decyclizing), encoded by WP_002857697.1.
- cis-3-Chloro-2-propene-1-ol + NAD+ ⇌ cis-3-Chloroallyl aldehyde + H+ + NADH in the cytosol. cis-3-Chloro-2-propene-1-ol:NAD+ oxidoreductase, encoded by WP_002890598.1 or A911_RS07600.
- 5,6-Dihydro-5-fluorouracil + H2O ⇌ alpha-Fluoro-beta-ureidopropionic acid + H+ in the cytosol. 5,6-dihydro-5-fluorouracil amidohydrolase, encoded by A911_RS01445.
- 5-Deoxy-5-fluorocytidine + H2O + H+ ⇌ 5-Deoxy-5-fluorouridine + Ammonium in the cytosol. 5-deoxy-5-fluorocytidine aminohydrolase, encoded by A911_RS04220.
- formaldehyde + Mycothiol + NAD+ ⇌ H+ + NADH + S-Formylmycothiol in the cytosol. formaldehyde:NAD+ oxidoreductase (mycothiol-formylating), encoded by A911_RS05050 or WP_002890030.1.
- 5-Fluorodeoxyuridine + ATP ⇌ 5-Fluorodeoxyuridine monophosphate + ADP in the cytosol. ATP:5-fluorodeoxyuridine 5-phosphotransferase, encoded by WP_002903883.1.
- 5-Fluorouracil + H+ + 5-Phospho-alpha-D-ribose 1-diphosphate ⇌ 5-Fluorouridine monophosphate + Diphosphate in the cytosol. 5-fluorouridine monophosphate:diphosphate phospho-alpha-D-ribosyl-transferase, encoded by WP_002851896.1 or A911_RS00985.
- ATP + Guanidinoethyl methyl phosphate ⇌ ADP + H+ + N-Phosphoguanidinoethyl methyl phosphate in the cytosol. ATP:guanidinoethyyl-methyl-phosphate phosphotransferase, encoded by A911_RS06715 or WP_002860421.1.
- Chloral Hydrate + H+ + NADH → Trichloroethanol + H2O + NAD+ in the cytosol. Trichloroethanol:NAD+ Oxidoreductase (EC 1.1.1.1), encoded by A911_RS07600 or WP_002890598.1.
- 2-Hydroxy-4-hydroxymethyl-benzaldehyde + H2O + NAD+ ⇌ 4-Hydroxymethylsalicylate + 2 H+ + NADH in the cytosol. 4-Hydroxymethylsalicylaldehyde: NAD+ Oxidoreductase, encoded by WP_002890030.1 or A911_RS05050.
- 1-Hydroxy-2-naphthaldehyde + H2O + NAD+ ⇌ 1-Hydroxy-2-naphthoate + 2 H+ + NADH in the cytosol. 1-Hydroxy-2-naphthaldehyde: NAD+ Oxidoreductase, encoded by A911_RS05050 or WP_002890030.1.
- 4-Hydroxy-5-phenyltetrahydro-1,3-oxazin-2-one + NAD+ ⇌ 5-Phenyl-1,3-oxazinane-2,4-dione + H+ + NADH in the cytosol. 4-hydroxy-5-phenyltetrahydro-1,3-oxazin-2-one:NAD+ oxidoreductase, encoded by WP_002890598.1 or A911_RS07600.
- ATP + Deoxy-5-methylcytidylate ⇌ 5-Methyldeoxycytidine diphosphate + ADP in the cytosol. ATP:5-methyldeoxycytidine-5-phosphate phosphotransferase, encoded by WP_002858454.1.
- H2O + 2-Hydroxy-3-methylbenzaldehyde + NAD+ ⇌ 3-Methylsalicylate + 2 H+ + NADH in the cytosol. 3-Methylsalicylaldehyde: NAD+ Oxidoreductase, encoded by WP_002890030.1 or A911_RS05050.
- 1-Naphthaldehyde + H2O + NAD+ ⇌ alpha-Naphthoic acid + 2 H+ + NADH in the cytosol. 1-Naphthaldehyde: NAD+ Oxidoreductase, encoded by A911_RS05050 or WP_002890030.1.
- 2-Naphthaldehyde + H2O + NAD+ ⇌ beta-Naphthoic acid + 2 H+ + NADH in the cytosol. 2-Naphthaldehyde: NAD+ Oxidoreductase, encoded by A911_RS05050 or WP_002890030.1.
- H2O + Penicillin ⇌ H+ + Penicilloic acid in the cytosol. Penicillin hydrolase, encoded by A911_RS01445.
- H2O + Pentanamide ⇌ Valeric Acid + Ammonium in the cytosol. Pentanamide amidohydrolase, encoded by WP_002851148.1 or WP_002858255.1.
- H2O + Penicillin G → Benzylpenicilloic acid + H+ in the cytosol. Penicillin G Hydrolase, encoded by A911_RS01445.
- 2-Phenyl-1,3-propanediol monocarbamate + NAD+ ⇌ 3-Carbamoyl-2-phenylpropionaldehyde + H+ + NADH in the cytosol. 2-phenyl-1,3-propanediol monocarbamate:NAD+ oxidoreductase, encoded by WP_002890598.1 or A911_RS07600.
- NAD+ + trans-3-Chloro-2-propene-1-ol ⇌ H+ + NADH + trans-3-Chloroallyl aldehyde in the cytosol. trans-3-Chloro-2-propene-1-ol:NAD+ oxidoreductase, encoded by WP_002890598.1 or A911_RS07600.
- 6-Thioinosine 5-monophosphate + H2O + NAD+ ⇌ 6-Thioxanthine 5-monophosphate + H+ + NADH in the cytosol. 6-thioinosine 5-monophosphate:NAD+ oxidoreductase, encoded by WP_002890063.1.
- ATP + Viomycin ⇌ ADP + H+ + O-Phosphoviomycin in the cytosol. ATP:viomycin O-phosphotransferase, encoded by A911_RS01245 or WP_002851707.1.

Genes: WP_002890598.1, A911_RS07600, WP_002890030.1, A911_RS05050, WP_002857697.1, A911_RS01445, A911_RS04220, WP_002903883.1, WP_002851896.1, A911_RS00985, A911_RS06715, WP_002860421.1, WP_002858454.1, WP_002851148.1, WP_002858255.1, WP_002890063.1, A911_RS01245, WP_002851707.1

Subsystem: Xenobiotics metabolism